One subsystem of SRR9275516.asm1 (Gibbons-Lab/2021_microbiome_course_data), a genome-scale metabolic model of an organism or community that the file does not name: 13 reactions and 15 genes.
The model file names no subsystems; reactions are grouped by the subsystem or pathway that their identifiers have in BiGG, VMH, KEGG or MetaCyc, so a group may be only a fragment of its pathway.

- ADP [cytosol] + 4 H+ [periplasm] + Phosphate [cytosol] <-> ATP [cytosol] + H2O [cytosol] + 3 H+ [cytosol]. ATP synthase (four protons for one ATP) (periplasm) (EC 3.6.3.14), encoded by (k141_21_124 and k141_21_125) or (k141_21_124 and k141_21_126) or (k141_21_124 and k141_21_125 and k141_21_126).
- ATP [cytosol] + Calcium [extracellular space] + H2O [cytosol] -> ADP [cytosol] + Calcium [cytosol] + H+ [cytosol] + Phosphate [cytosol]. Calcium transport via ABC system (EC 3.6.3.8), encoded by k141_20_42.
- H+ + NADH + Ubiquinone-8 -> NAD+ + Ubiquinol-8 in the cytosol. NADH dehydrogenase (ubiquinone-8 ), encoded by k141_22_656.
- H+ + NADPH + Ubiquinone-8 -> NADP+ + Ubiquinol-8 in the cytosol. NADPH Quinone Reductase (Ubiquinone-8), encoded by k141_22_656.
- H+ + Menaquinone 8 + NADPH -> Menaquinol 8 + NADP+ in the cytosol. NADPH Quinone Reductase (Menaquinone-8), encoded by k141_22_773.
- NAD+ + NADPH -> NADH + NADP+ in the cytosol. NAD transhydrogenase (EC 1.6.1.1, 1.6.1.2, 1.6.1.3), encoded by k141_22_746 or (k141_22_746 and k141_22_748) or (k141_22_746 and k141_22_747 and k141_22_748).
- ATP + Phosphate -> ADP + Diphosphate in the cytosol. Polyphosphate kinase, encoded by k141_22_133 or k141_22_588.
- ATP + Diphosphate -> ADP + Inorganic triphosphate in the cytosol. Polyphosphate kinase, encoded by k141_22_133 or k141_22_588.
- FADH2 + Ubiquinone-8 -> FAD + Ubiquinol-8 in the cytosol. Succinate dehyrdogenase, encoded by k141_22_597 and k141_22_598.
- Ubiquinone-8 + Succinate -> Fumarate + Ubiquinol-8 in the cytosol. Succinate dehydrogenase (irreversible), encoded by k141_22_598 or (k141_22_597 and k141_22_598).
- Ubiquinol-8 [cytosol] + Tetrathionate [periplasm] -> 2 H+ [periplasm] + Ubiquinone-8 [cytosol] + 2 Thiosulfate [periplasm]. Tetrathionate Dehydrogenase ubiquinone 8  periplasm, no gene assigned.
- 2 H+ [periplasm] + NADH [cytosol] + NADP+ [cytosol] -> 2 H+ [cytosol] + NAD+ [cytosol] + NADPH [cytosol]. NAD(P) transhydrogenase (periplasm) (EC 1.6.1.1), encoded by k141_22_746 and k141_22_748.
- H+ + NADPH + Oxidized thioredoxin -> NADP+ + Reduced thioredoxin in the cytosol. Thioredoxin reductase (NADPH) (EC 1.6.4.5, 1.8.1.9), encoded by k141_22_13 or k141_2_6 or (k141_22_13 and k141_2_6).

Subsystem: Oxidative Phosphorylation